338188.169 (emmamglass/ProbioticsAndWomensHealth): Benzoate degradation
Organism: Bacteroides finegoldii
3 reactions and 4 genes.
The model file names no subsystems; reactions are grouped by the subsystem or pathway that their identifiers have in BiGG, VMH, KEGG or MetaCyc, so a group may be only a fragment of its pathway.
Gene identifiers with a prefix, such as rha:RHA1_ro02372, appear to be sequence matches in KEGG and can belong to other species.

1. 2,5-Dihydro-5-oxofuran-2-acetate lyase (decyclizing), EC 5.5.1.1
   cis,cis-Muconate + H+ <-> (+)-Muconolactone  (cytosol)
   Genes: rha:RHA1_ro02372

2. 4-Carboxymuconolactone carboxy-lyase, EC 4.1.1.44
   4-Carboxymuconolactone + H+ -> 3-oxoadipate-enol-lactone + CO2  (cytosol)
   Genes: buy:D8S85_04665 or vbc:C5Q97_18630

3. 4-Carboxymethylbut-3-en-4-olide enol-lactonohydrolase, EC 3.1.1.24
   3-oxoadipate-enol-lactone + H2O <-> 3-Oxoadipate + H+  (cytosol)
   Genes: bdo:EL88_16405